One subsystem of Path2Models BMID000000140442, a genome-scale metabolic model of Bifidobacterium bifidum (strain S17): 6 reactions and 8 genes.
The model assigns no subsystems; reactions are grouped by the KEGG pathway of their KEGG reaction, so a group may be only a fragment of its pathway. Arrows are two-way because the pipeline did not curate directions.

1. ATP:3-dehydro-L-gulonate 6-phosphotransferase, EC 2.7.1.53
   H(+) + 3-dehydro-L-gulonate 6-phosphate + ADP <=> ATP + 3-dehydro-L-gulonate  (intracellular)
   Genes: BBIF_0375

2. L-ribulose-5-phosphate 4-epimerase, EC 5.1.3.4
   D-xylulose 5-phosphate(2-) <=> L-ribulose 5-phosphate(2-)  (intracellular)
   Genes: BBIF_0377 or MetaCyc_GH1R_395_MONOMER

3. L-ribulose-5-phosphate 3-epimerase, EC 5.-.-.-, 5.1.3.1, 5.1.3.22
   L-xylulose 5-phosphate(2-) <=> L-ribulose 5-phosphate(2-)  (intracellular)
   Genes: BBIF_0376

4. 2,5-dioxopentanoate:NADP+ 5-oxidoreductase, EC 1.2.1.-, 1.2.1.26, 1.2.1.3
   H2O + NADP(+) + 2,5-dioxopentanoate <=> 2 H(+) + 2-oxoglutarate + NADPH  (intracellular)
   Genes: BBIF_1321

5. R07671, EC 2.7.1.69
   ascorbate + Protein N(pi)-phospho-L-histidine <=> Protein histidine + L-ascorbate-6-phosphate  (intracellular)
   Genes: BBIF_0025 or BBIF_0026 or BBIF_0027

6. D-Glucuronolactone:NAD+ oxidoreductase, EC 1.2.1.3
   3 H(+) + NADH(2-) + D-glucarate <=> D-glucurono-6,3-lactone + 2 H2O + NAD(+)  (intracellular)
   Genes: BBIF_1321

Subsystem: Ascorbate and aldarate metabolism